Reactions with no subsystem in an organism or community that the file does not name (part 1 of 15)
Subsystem of gmx (ericamanga/SoybeanSeedModel), a genome-scale metabolic model of an organism or community that the file does not name. It holds 2664 reactions and 6118 genes.

- NAD + (+)-borneol -> H+ + NADH + (+)-camphor in the cytosol. +-BORNEOL-DEHYDROGENASE-RXN, encoded by GLYMA.12G092600 or GLYMA.12G092900 or GLYMA.11G180800 or GLYMA.03G113200 or GLYMA.15G211300 or GLYMA.12G092800.
- (+)-neomenthol + NADP+ -> H+ + NADPH + (-)-menthone in the cytosol. +-NEOMENTHOL-DEHYDROGENASE-RXN, encoded by GLYMA.18G236500 or GLYMA.04G202700 or GLYMA.02G138300 or GLYMA.07G074600 or GLYMA.09G262500 or GLYMA.07G073900 or GLYMA.05G199500 or GLYMA.07G073800 or GLYMA.06G162800 or GLYMA.09G262600 or GLYMA.03G014300 or GLYMA.07G074100 or GLYMA.09G262800 or GLYMA.19G070300 or GLYMA.18G229700 or GLYMA.18G229400 or GLYMA.03G014500 or GLYMA.07G206900 or GLYMA.08G007000 or GLYMA.03G014400 or GLYMA.07G074400.
- NADP+ + (-)-menthone -> H+ + NADPH + (+)-pulegone in the cytosol. RXN-5163, encoded by GLYMA.08G235500 or GLYMA.20G101300 or GLYMA.07G211500.
- NADP+ + (-)-menthol -> H+ + NADPH + (-)-menthone in the cytosol. --MENTHOL-DEHYDROGENASE-RXN, encoded by GLYMA.07G074400 or GLYMA.07G073800 or GLYMA.03G014300 or GLYMA.09G262600 or GLYMA.18G229400 or GLYMA.07G073900 or GLYMA.09G262500 or GLYMA.18G229700 or GLYMA.03G014400 or GLYMA.07G206900 or GLYMA.07G074600 or GLYMA.02G138300 or GLYMA.07G074100 or GLYMA.19G070300 or GLYMA.03G014500 or GLYMA.09G262800 or GLYMA.18G236500.
- NADP+ + 5-alpha;-androstan-3beta;,17beta;-diol -> H+ + NADPH + 5-alpha;-dihydrotestosterone in the cytosol. 1.1.1.210-RXN, encoded by GLYMA.03G066800 or GLYMA.09G229500 or GLYMA.12G006800 or GLYMA.03G066600 or GLYMA.01G102500 or GLYMA.01G102900 or GLYMA.03G070100 or GLYMA.01G102600 or GLYMA.18G187600 or GLYMA.07G137200 or GLYMA.03G066700 or GLYMA.18G187900.
- NADP+ + salutaridinol -> H+ + NADPH + salutaridine in the cytosol. 1.1.1.248-RXN, encoded by GLYMA.13G006000.
- NAD + 2-(R)-hydroxypropyl-CoM -> H+ + NADH + 2-oxopropyl-CoM in the cytosol. 1.1.1.268-RXN, encoded by GLYMA.12G092800.
- NAD + testosterone -> H+ + NADH + androst-4-ene-3,17-dione in the cytosol. 1.1.1.51-RXN, encoded by GLYMA.03G222600 or GLYMA.19G219800 or GLYMA.03G222700.
- oxygen + D-arabinono-1,4-lactone -> hydrogen peroxide + dehydro-D-arabinono-1,4-lactone in the cytosol. 1.1.3.37-RXN, encoded by GLYMA.19G259400 or GLYMA.16G020100 or GLYMA.17G195100 or GLYMA.16G020000 or GLYMA.07G050900 or GLYMA.19G259300 or GLYMA.16G019900 or GLYMA.03G260600.
- 2 H+ + 2 NADPH + 2 oxygen + L-Isoleucine -> 2 NADP+ + CO2 + (E)-2-methylbutanal oxime + 3 H2O in the cytosol. 1.14.13.117-RXN, encoded by GLYMA.20G065100 or GLYMA.18G052200 or GLYMA.13G051600 or GLYMA.11G197400 or GLYMA.11G197800 or GLYMA.20G065000 or GLYMA.11G197300.
- 2 H+ + 2 NADPH + 2 oxygen + L-Valine -> 2 NADP+ + CO2 + 3 H2O + (E)-2-methylpropanal-oxime in the cytosol. 1.14.13.118-RXN, encoded by GLYMA.20G065100 or GLYMA.18G052200 or GLYMA.13G051600 or GLYMA.11G197400 or GLYMA.11G197800 or GLYMA.20G065000 or GLYMA.11G197300.
- (E)-2-methylpropanal-oxime <-> (Z)-2-methylpropanal-oxime in the cytosol. 2-methylpropanal-oxime cis-trans isomerase, encoded by GLYMA.20G065100 or GLYMA.18G052200 or GLYMA.13G051600 or GLYMA.11G197400 or GLYMA.11G197800 or GLYMA.20G065000 or GLYMA.11G197300.
- (Z)-2-methylpropanal-oxime -> H2O + 2-methylpropionitrile in the cytosol. RXN-5081, no gene assigned.
- H+ + NADPH + oxygen + 2-methylpropionitrile -> NADP+ + H2O + acetone cyanohydrin in the cytosol. RXN-5082, no gene assigned.
- UDP-alpha;-D-glucose + acetone cyanohydrin -> H+ + UDP + linamarin in the cytosol. LINAMARIN-SYNTHASE-RXN, no gene assigned.
- H+ + NADPH + oxygen + 4,4-dimethyl-5alpha;-cholest-7-en-3beta;-ol -> NADP+ + H2O + 4beta;-hydroxymethyl-4alpha;-methyl-5alpha;-cholest-7-en-3beta;-ol in the cytosol. methylsterol monooxygenase, encoded by GLYMA.02G030900 or GLYMA.01G035200 or GLYMA.01G035100 or GLYMA.09G269200 or GLYMA.05G053300 or GLYMA.05G069500 or GLYMA.17G135800.
- H+ + NADPH + oxygen + 4beta;-hydroxymethyl-4alpha;-methyl-5alpha;-cholest-7-en-3beta;-ol -> NADP+ + 2 H2O + 3beta;-hydroxy-4beta;-methyl-5alpha;-cholest-7-ene-4alpha;-carbaldehyde in the cytosol. methylsterol monooxygenase, encoded by GLYMA.02G030900 or GLYMA.01G035200 or GLYMA.01G035100 or GLYMA.09G269200 or GLYMA.05G053300 or GLYMA.05G069500 or GLYMA.17G135800.
- NADPH + oxygen + 3beta;-hydroxy-4beta;-methyl-5alpha;-cholest-7-ene-4alpha;-carbaldehyde -> NADP+ + 3beta-hydroxy-4beta-methyl-5alpha-cholest-7-ene-4alpha-carboxylate + H2O in the cytosol. methylsterol monooxygenase, encoded by GLYMA.02G030900 or GLYMA.01G035200 or GLYMA.01G035100 or GLYMA.09G269200 or GLYMA.05G053300 or GLYMA.05G069500 or GLYMA.17G135800.
- NADP+ + 3beta-hydroxy-4beta-methyl-5alpha-cholest-7-ene-4alpha-carboxylate -> NADPH + 4-ALPHA-METHYL-5-ALPHA-CHOLEST-7-EN-3-ON_c + CO2 in the cytosol. 1.1.1.170-RXN, encoded by GLYMA.07G107800 or GLYMA.06G058200 or GLYMA.03G002500 or GLYMA.07G143400 or GLYMA.12G159100 or GLYMA.14G223900 or GLYMA.17G262100.
- NAD + 3beta-hydroxy-4beta-methyl-5alpha-cholest-7-ene-4alpha-carboxylate -> NADH + 4-ALPHA-METHYL-5-ALPHA-CHOLEST-7-EN-3-ON_c + CO2 in the cytosol. 1.1.1.170-RXN, encoded by GLYMA.07G107800 or GLYMA.06G058200 or GLYMA.03G002500 or GLYMA.07G143400 or GLYMA.12G159100 or GLYMA.14G223900 or GLYMA.17G262100.
- NADH + oxygen + 3beta;-hydroxy-4beta;-methyl-5alpha;-cholest-7-ene-4alpha;-carbaldehyde -> NAD + 3beta-hydroxy-4beta-methyl-5alpha-cholest-7-ene-4alpha-carboxylate + H2O in the cytosol. methylsterol monooxygenase, encoded by GLYMA.02G030900 or GLYMA.01G035200 or GLYMA.01G035100 or GLYMA.09G269200 or GLYMA.05G053300 or GLYMA.05G069500 or GLYMA.17G135800.
- H+ + NADH + oxygen + 4beta;-hydroxymethyl-4alpha;-methyl-5alpha;-cholest-7-en-3beta;-ol -> NAD + 2 H2O + 3beta;-hydroxy-4beta;-methyl-5alpha;-cholest-7-ene-4alpha;-carbaldehyde in the cytosol. methylsterol monooxygenase, encoded by GLYMA.02G030900 or GLYMA.01G035200 or GLYMA.01G035100 or GLYMA.09G269200 or GLYMA.05G053300 or GLYMA.05G069500 or GLYMA.17G135800.
- H+ + NADH + oxygen + 4,4-dimethyl-5alpha;-cholest-7-en-3beta;-ol -> NAD + H2O + 4beta;-hydroxymethyl-4alpha;-methyl-5alpha;-cholest-7-en-3beta;-ol in the cytosol. methylsterol monooxygenase, encoded by GLYMA.02G030900 or GLYMA.01G035200 or GLYMA.01G035100 or GLYMA.09G269200 or GLYMA.05G053300 or GLYMA.05G069500 or GLYMA.17G135800.
- H+ + NADPH + oxygen + tabersonine -> NADP+ + H2O + 16-hydroxytabersonine in the cytosol. 1.14.13.73-RXN, encoded by GLYMA.14G015000 or GLYMA.05G152600.
- H+ + NADPH + oxygen + taxa-4(20),11-dien-5alpha;-ol -> NADP+ + H2O + taxa-4(20),11-dien-5alpha;,13alpha;-diol in the cytosol. 1.14.13.77-RXN, encoded by GLYMA.14G027600 or GLYMA.09G144300.
- H+ + NADPH + oxygen + N,N-dimethylaniline -> NADP+ + H2O + N,N-dimethylaniline-N-oxide in the cytosol. 1.14.13.8-RXN, encoded by GLYMA.09G093800 or GLYMA.17G046600 or GLYMA.13G113100 or GLYMA.15G181900 or GLYMA.15G201100 or GLYMA.15G200600 or GLYMA.09G094000 or GLYMA.05G023600 or GLYMA.06G198100 or GLYMA.15G200700.
- H+ + NADPH + oxygen + lathosterol -> NADP+ + 2 H2O + 7-dehydrocholesterol in the cytosol. 1.14.21.6-RXN, encoded by GLYMA.19G050500 or GLYMA.13G044800.
- H+ + NADH + oxygen + lathosterol -> NAD + 2 H2O + 7-dehydrocholesterol in the cytosol. 1.14.21.6-RXN, encoded by GLYMA.19G050500 or GLYMA.13G044800.
- NAD+ + Formate -> NADH + CO2 in the mitochondrion. 1.2.1.2-RXN, encoded by GLYMA.13G168700 or GLYMA.19G009000 or GLYMA.19G009100.
- Formate + NAD+ -> NADH + CARBON-DIOXIDE_p in the plastid. 1.2.1.2-RXN, encoded by GLYMA.13G168700 or GLYMA.19G009000 or GLYMA.19G009100.
- CARBON-DIOXIDE_p + 5-amino-1-(5-phospho-beta;-D-ribosyl)imidazole -> 2 H+ + 5-amino-1-(5-phospho-D-ribosyl)imidazole-4-carboxylate in the plastid. AIRCARBOXY-RXN, encoded by GLYMA.10G163700 or GLYMA.20G226300.
- ATP + L-ASPARTATE_p + 5-amino-1-(5-phospho-D-ribosyl)imidazole-4-carboxylate -> H+ + phosphate + ADP + 5'-phosphoribosyl-4-(N-succinocarboxamide)-5-aminoimidazole in the plastid. SAICARSYN-RXN, encoded by GLYMA.14G178900 or GLYMA.02G211300.
- 5'-phosphoribosyl-4-(N-succinocarboxamide)-5-aminoimidazole -> Fumarate + 5-amino-1-(5-phospho-D-ribosyl)imidazole-4-carboxamide in the plastid. AICARSYN-RXN, encoded by GLYMA.10G247800 or GLYMA.14G062500 or GLYMA.02G254000.
- 10-FORMYL-THF_p + 5-amino-1-(5-phospho-D-ribosyl)imidazole-4-carboxamide -> Tetrahydrofolate + 5-formamido-1-(5-phospho-D-ribosyl)-imidazole-4-carboxamide in the plastid. AICARTRANSFORM-RXN, encoded by GLYMA.04G133100 or GLYMA.11G158400.
- 5-formamido-1-(5-phospho-D-ribosyl)-imidazole-4-carboxamide -> H2O + IMP in the plastid. IMPCYCLOHYDROLASE-RXN, encoded by GLYMA.04G133100 or GLYMA.11G158400.
- IMP + GTP + L-ASPARTATE_p -> 2 H+ + phosphate + GDP + adenylo-succinate in the plastid. ADENYLOSUCCINATE-SYNTHASE-RXN, encoded by GLYMA.03G139200 or GLYMA.19G142400 or GLYMA.18G123900.
- adenylo-succinate -> AMP + Fumarate in the plastid. AMPSYN-RXN, encoded by GLYMA.10G247800 or GLYMA.14G062500 or GLYMA.02G254000.
- Tetrahydrofolate + L-Serine <-> H2O + Glycine + METHYLENE-THF_p in the plastid. GLYOHMETRANS_RXN_p, encoded by GLYMA.03G112900 or GLYMA.13G084900 or GLYMA.13G077700 or GLYMA.16G108100 or GLYMA.06G107800 or GLYMA.15G090000 or GLYMA.09G202000 or GLYMA.08G274400 or GLYMA.12G170300 or GLYMA.08G108900 or GLYMA.05G152100 or GLYMA.12G159200 or GLYMA.02G217100 or GLYMA.13G222300 or GLYMA.04G254300 or GLYMA.18G150000 or GLYMA.08G187800 or GLYMA.15G089900 or GLYMA.14G184500.
- ATP + Glycine + L-GAMMA-GLUTAMYLCYSTEINE_p -> H+ + phosphate + glutathione + ADP in the plastid. GLUTATHIONE-SYN-RXN, encoded by GLYMA.19G237900 or GLYMA.19G237800 or GLYMA.19G237700 or GLYMA.03G240600.
- adenosine 5'-phosphosulfate + 2 glutathione -> 2 H+ + sulfite + AMP + glutathione disulfide in the plastid. 5prime;-adenylylsulfate reductase (also used for EC 1.8.99.2), no gene assigned.
- NADPH + H+ + glutathione disulfide -> NADP + 2 glutathione in the plastid. GLUTATHIONE-REDUCT-NADPH-RXN, encoded by GLYMA.07G250600 or GLYMA.05G163500 or GLYMA.16G155700 or GLYMA.10G032100 or GLYMA.02G142000 or GLYMA.02G074200 or GLYMA.02G141800.
- 2 glutathione + L-dehydro-ascorbate -> H+ + glutathione disulfide + L-ascorbate in the plastid. 1.8.5.1-RXN, encoded by GLYMA.18G040100 or GLYMA.11G216400 or GLYMA.20G240300 or GLYMA.14G096700 or GLYMA.09G280900 or GLYMA.06G052600 or GLYMA.15G010700 or GLYMA.04G051900 or GLYMA.02G263800 or GLYMA.08G209900 or GLYMA.17G227700 or GLYMA.14G057300 or GLYMA.13G363100 or GLYMA.07G032600 or GLYMA.03G056300 or GLYMA.10G291100.
- H+ + L-ascorbate + hydrogen peroxide -> L-dehydro-ascorbate + 2 H2O in the plastid. Ascorbic acid peroxidase, encoded by GLYMA.U021900 or GLYMA.12G073100.
- 2 H+ + 2 L-ascorbate + hydrogen peroxide -> 2 H2O + 2 monodehydroascorbate radical in the plastid. L-ascorbate peroxidase, encoded by GLYMA.02G209000 or GLYMA.19G103900 or GLYMA.15G180400 or GLYMA.01G162400 or GLYMA.14G177200 or GLYMA.12G073100 or GLYMA.12G032300 or GLYMA.10G072600 or GLYMA.04G248300 or GLYMA.01G164600 or GLYMA.11G107200 or GLYMA.01G164700 or GLYMA.06G114400 or GLYMA.11G078400 or GLYMA.19G051400 or GLYMA.U021900 or GLYMA.11G080900 or GLYMA.06G068200.
- NADPH + 2 monodehydroascorbate radical -> H+ + NADP + 2 L-ascorbate in the plastid. monodehydroascorbate reductase (NADPH), encoded by GLYMA.10G067500 or GLYMA.11G209100.
- H+ + L-ascorbate + violaxanthin -> L-dehydro-ascorbate + H2O + antheraxanthin in the plastid. violaxanthin de-epoxidase, encoded by GLYMA.05G184900 or GLYMA.08G142900 or GLYMA.03G253500 or GLYMA.19G251000.
- NADPH + H+ + oxygen + antheraxanthin -> NADP + H2O + violaxanthin in the plastid. RXN_7979_p, encoded by GLYMA.04G180600 or GLYMA.20G058100 or GLYMA.02G289400 or GLYMA.09G098900 or GLYMA.14G153300 or GLYMA.17G075800 or GLYMA.01G186200 or GLYMA.17G174500 or GLYMA.09G000600 or GLYMA.14G025600 or GLYMA.15G205900 or GLYMA.13G155200 or GLYMA.11G055700.
- H+ + L-ascorbate + antheraxanthin -> L-dehydro-ascorbate + H2O + zeaxanthin in the plastid. violaxanthin de-epoxidase, encoded by GLYMA.05G184900 or GLYMA.08G142900 or GLYMA.03G253500 or GLYMA.19G251000.
- NADPH + H+ + oxygen + zeaxanthin -> NADP + H2O + antheraxanthin in the plastid. RXN_7978_p, encoded by GLYMA.04G180600 or GLYMA.20G058100 or GLYMA.02G289400 or GLYMA.09G098900 or GLYMA.14G153300 or GLYMA.17G075800 or GLYMA.01G186200 or GLYMA.17G174500 or GLYMA.09G000600 or GLYMA.14G025600 or GLYMA.15G205900 or GLYMA.13G155200 or GLYMA.11G055700.
- 2 monodehydroascorbate radical -> H+ + L-dehydro-ascorbate + L-ascorbate in the plastid. L-ascorbate peroxidase, no gene assigned.
- glutathione disulfide + hydrogen sulfide -> glutathione + S-sulfanylglutathione in the plastid. RXN-15348, no gene assigned.
- 6 a reduced ferredoxin + 8 H+ + sulfite -> 6 an oxidized ferredoxin + 3 H2O + hydrogen sulfide in the plastid. SULFITE-REDUCTASE-FERREDOXIN-RXN, encoded by GLYMA.12G019400 or GLYMA.11G093200.
- O-acetyl-L-serine + hydrogen sulfide -> H+ + Acetate + L-Cysteine in the plastid. ACSERLY-RXN, encoded by GLYMA.19G242300 or GLYMA.03G244800 or GLYMA.20G229000 or GLYMA.08G164600 or GLYMA.10G247900 or GLYMA.01G237900 or GLYMA.11G005800 or GLYMA.07G206800 or GLYMA.20G148100 or GLYMA.03G006700 or GLYMA.15G262500 or GLYMA.20G228900 or GLYMA.02G138400 or GLYMA.10G159700 or GLYMA.19G119200 or GLYMA.10G159800 or GLYMA.18G234600 or GLYMA.09G258000 or GLYMA.01G051100.
- coenzyme A + ATP + Acetate -> AMP + acetyl-CoA + diphosphate in the plastid. ACETATE--COA-LIGASE-RXN, encoded by GLYMA.15G135700 or GLYMA.09G029900 or GLYMA.07G242200 or GLYMA.17G031800 or GLYMA.07G242100 or GLYMA.08G115400 or GLYMA.06G208400 or GLYMA.05G155800 or GLYMA.15G207200 or GLYMA.19G107300 or GLYMA.16G044600 or GLYMA.05G157600 or GLYMA.08G113600 or GLYMA.04G144600.
- 3-methyl-2-oxobutanoate + acetyl-CoA + H2O -> H+ + coenzyme A + (2S)-2-isopropylmalate in the plastid. 2-ISOPROPYLMALATESYN-RXN, encoded by GLYMA.13G025200 or GLYMA.20G245300 or GLYMA.19G120600 or GLYMA.03G005700 or GLYMA.19G120400 or GLYMA.13G024700 or GLYMA.17G159700 or GLYMA.10G295400.
- (2S)-2-isopropylmalate -> H2O + 2-isopropylmaleate in the plastid. 3-isopropylmalate dehydratase, encoded by GLYMA.07G032200 or GLYMA.08G210500 or GLYMA.12G176600 or GLYMA.14G217300 or GLYMA.17G256100 or GLYMA.20G199600 or GLYMA.16G057900.
- H2O + 2-isopropylmaleate -> (2R,3S)-3-isopropylmalate in the plastid. 3-isopropylmalate dehydratase, encoded by GLYMA.07G032200 or GLYMA.08G210500 or GLYMA.12G176600 or GLYMA.14G217300 or GLYMA.17G256100 or GLYMA.20G199600 or GLYMA.16G057900.
- NAD+ + (2R,3S)-3-isopropylmalate -> H+ + NADH + (2S)-2-isopropyl-3-oxosuccinate in the plastid. 3-isopropylmalate dehydrogenase, encoded by GLYMA.15G005400 or GLYMA.13G367900 or GLYMA.11G079000.
- H+ + (2S)-2-isopropyl-3-oxosuccinate -> CARBON-DIOXIDE_p + 4-methyl-2-oxopentanoate in the plastid. RXN-7800, no gene assigned.
- 2-oxoglutarate + L-Leucine <-> L-glutamate + 4-methyl-2-oxopentanoate in the plastid. BRANCHED-CHAINAMINOTRANSFERLEU-RXN, encoded by GLYMA.01G196300 or GLYMA.08G063300 or GLYMA.07G186100 or GLYMA.08G063200 or GLYMA.11G045300 or GLYMA.08G063000 or GLYMA.04G049200 or GLYMA.07G186000 or GLYMA.06G050100 or GLYMA.01G027400 or GLYMA.02G037600 or GLYMA.07G168700 or GLYMA.10G156700 or GLYMA.03G240100.
- L-glutamate + N-acetyl-L-glutamate 5-semialdehyde -> 2-oxoglutarate + N-acetyl-L-ornithine in the plastid. ACETYLORNTRANSAM-RXN, encoded by GLYMA.07G118300 or GLYMA.10G255400.
- 2-oxoglutarate + L-ASPARTATE_p <-> L-glutamate + Oxaloacetate in the plastid. ASPAMINOTRANS-RXN, encoded by GLYMA.08G138800 or GLYMA.11G238300 or GLYMA.11G238200 or GLYMA.05G181000 or GLYMA.18G019100 or GLYMA.18G177700 or GLYMA.06G082400 or GLYMA.03G037700 or GLYMA.17G216000 or GLYMA.04G080700 or GLYMA.14G111800 or GLYMA.01G131100 or GLYMA.06G275700 or GLYMA.16G203600 or GLYMA.09G152700 or GLYMA.12G129700.
- 2-oxoglutarate + L-Isoleucine <-> L-glutamate + (S)-3-methyl-2-oxopentanoate in the plastid. Isoleucine transaminase, encoded by GLYMA.10G156700 or GLYMA.03G240100.
- 2-oxoglutarate + L-Valine <-> 3-methyl-2-oxobutanoate + L-glutamate in the plastid. Valine transaminase, encoded by GLYMA.10G156700 or GLYMA.03G240100.
- H+ + ATP + L-glutamate + tRNAGlu -> AMP + diphosphate + L-glutamyl-tRNAGlu in the plastid. GLURS_RXN_p, encoded by GLYMA.10G125700 or GLYMA.14G153800 or GLYMA.10G141500 or GLYMA.07G124000 or GLYMA.03G097900 or GLYMA.20G090100.
- NADPH + L-glutamyl-tRNAGlu -> NADP + tRNAGlu + glutamate-1-semialdehyde in the plastid. GLUTRNAREDUCT_RXN_p, encoded by GLYMA.07G184700 or GLYMA.14G185700 or GLYMA.08G064700 or GLYMA.04G089800 or GLYMA.06G091600 or GLYMA.02G218300.
- glutamate-1-semialdehyde -> 5-aminolevulinate in the plastid. GSAAMINOTRANS-RXN, encoded by GLYMA.06G002900 or GLYMA.04G002900 or GLYMA.14G221900.
- 2 5-aminolevulinate -> H+ + 2 H2O + porphobilinogen in the plastid. PORPHOBILSYNTH-RXN, encoded by GLYMA.04G247700 or GLYMA.06G115000.
- H2O + 4 porphobilinogen -> 4 ammonium + hydroxymethylbilane in the plastid. OHMETHYLBILANESYN-RXN, encoded by GLYMA.11G094700 or GLYMA.11G015400 or GLYMA.01G227400 or GLYMA.12G021100.
- hydroxymethylbilane -> H2O + uroporphyrinogen-III in the plastid. UROGENIIISYN-RXN, encoded by GLYMA.06G037300 or GLYMA.04G037000.
- 4 H+ + uroporphyrinogen-III -> 4 CARBON-DIOXIDE_p + CoproporphyrinogenIII in the plastid. UROGENDECARBOX-RXN, encoded by GLYMA.13G269900 or GLYMA.11G235400 or GLYMA.18G021500 or GLYMA.12G229700.
- CARBON-DIOXIDE_p + diphosphate + Nicotinate ribonucleotide -> 2 H+ + 5-phospho-alpha;-D-ribose 1-diphosphate + quinolinate in the plastid. QUINOPRIBOTRANS-RXN, encoded by GLYMA.07G165500 or GLYMA.09G118600 or GLYMA.02G238100.
- H+ + ATP + 5-phospho-alpha;-D-ribose 1-diphosphate -> diphosphate + 1-(5-phospho-beta;-D-ribosyl)-ATP in the plastid. ATPPHOSPHORIBOSYLTRANS-RXN, encoded by GLYMA.03G176400 or GLYMA.14G136800 or GLYMA.19G177100.
- H2O + 1-(5-phospho-beta;-D-ribosyl)-ATP -> 2 H+ + diphosphate + 1-(5-phospho-beta;-D-ribosyl)-AMP in the plastid. HISTPRATPHYD-RXN, encoded by GLYMA.11G241900 or GLYMA.16G046900.
- H2O + 1-(5-phospho-beta;-D-ribosyl)-AMP -> 1-(5-phospho-beta;-D-ribosyl)-5-[(5-phosphoribosylamino)methylideneamino]imidazole-4-carboxamide in the plastid. HISTCYCLOHYD-RXN, encoded by GLYMA.11G241900 or GLYMA.16G046900.
- 1-(5-phospho-beta;-D-ribosyl)-5-[(5-phosphoribosylamino)methylideneamino]imidazole-4-carboxamide <-> phosphoribulosylformimino-AICAR-P in the plastid. PRIBFAICARPISOM-RXN, encoded by GLYMA.10G072300 or GLYMA.02G054800 or GLYMA.13G153700.
- L-glutamine + phosphoribulosylformimino-AICAR-P -> H+ + L-glutamate + 5-amino-1-(5-phospho-D-ribosyl)imidazole-4-carboxamide + D-erythro-imidazole-glycerol-phosphate in the plastid. GLUTAMIDOTRANS-RXN, encoded by GLYMA.08G317500 or GLYMA.18G093200 or GLYMA.08G319400 or GLYMA.18G108400 or GLYMA.18G108300 or GLYMA.08G323300.
- D-erythro-imidazole-glycerol-phosphate -> H2O + imidazole acetol-phosphate in the plastid. IMIDPHOSDEHYD-RXN, encoded by GLYMA.20G145900 or GLYMA.02G118700 or GLYMA.10G248300.
- L-glutamate + imidazole acetol-phosphate -> 2-oxoglutarate + L-histidinol-phosphate in the plastid. HISTAMINOTRANS-RXN, encoded by GLYMA.16G155800.
- 2 a reduced ferredoxin + 2 H+ + 2-oxoglutarate + L-glutamine -> 2 an oxidized ferredoxin + 2 L-glutamate in the plastid. GLUTAMATE-SYNTHASE-FERREDOXIN-RXN, encoded by GLYMA.03G128300 or GLYMA.19G130800.
- N-acetyl-L-ornithine + L-glutamate -> N-acetyl-L-glutamate + L-ornithine in the plastid. GLUTAMATE-N-ACETYLTRANSFERASE-RXN, encoded by GLYMA.10G044300 or GLYMA.13G131900 or GLYMA.18G131800.
- ATP + N-acetyl-L-glutamate -> ADP + N-acetylglutamyl-phosphate in the plastid. ACETYLGLUTKIN-RXN, encoded by GLYMA.06G074900 or GLYMA.04G073800.
- NADPH + H+ + N-acetylglutamyl-phosphate -> NADP + phosphate + N-acetyl-L-glutamate 5-semialdehyde in the plastid. N-ACETYLGLUTPREDUCT-RXN, encoded by GLYMA.08G079000 or GLYMA.09G127500 or GLYMA.20G009400 or GLYMA.07G179700.
- L-ornithine + carbamoyl-phosphate <-> H+ + phosphate + L-citrulline in the plastid. ORNCARBAMTRANSFER-RXN, encoded by GLYMA.06G030600 or GLYMA.04G030500 or GLYMA.08G206400.
- ATP + L-glutamate + ammonium -> H+ + phosphate + ADP + L-glutamine in the plastid. GLUTAMINESYN-RXN, encoded by GLYMA.12G109200 or GLYMA.10G060200 or GLYMA.15G102000 or GLYMA.09G173200 or GLYMA.13G210800 or GLYMA.07G104500 or GLYMA.02G244000 or GLYMA.02G127500 or GLYMA.15G186600 or GLYMA.18G041100 or GLYMA.14G213300 or GLYMA.14G213200 or GLYMA.11G215500 or GLYMA.02G243900.
- L-glutamine + chorismate -> H+ + Pyruvate + L-glutamate + anthranilate in the plastid. ANTHRANSYN-RXN, encoded by GLYMA.16G058800 or GLYMA.20G012200 or GLYMA.07G175000 or GLYMA.20G103200 or GLYMA.10G286100 or GLYMA.18G028900 or GLYMA.18G028800.
- diphosphate + N-(5-phosphoribosyl)-anthranilate <-> anthranilate + 5-phospho-alpha;-D-ribose 1-diphosphate in the plastid. PRTRANS-RXN, encoded by GLYMA.08G283100 or GLYMA.04G184900.
- diphosphate + orotidine 5'-phosphate <-> 5-phospho-alpha;-D-ribose 1-diphosphate + Orotate in the plastid. OROPRIBTRANS-RXN, encoded by GLYMA.20G016900 or GLYMA.17G012700 or GLYMA.13G198700 or GLYMA.15G237000 or GLYMA.11G154200 or GLYMA.20G015500.
- diphosphate + L-glutamate + 5-phospho-beta;-D-ribosylamine <-> H2O + L-glutamine + 5-phospho-alpha;-D-ribose 1-diphosphate in the plastid. PRPPAMIDOTRANS-RXN, encoded by GLYMA.09G222700 or GLYMA.04G007300 or GLYMA.12G036200 or GLYMA.09G222600 or GLYMA.12G036100.
- H2O + 2 ATP + hydrogen carbonate + L-glutamine -> 2 H+ + phosphate + 2 ADP + L-glutamate + carbamoyl-phosphate in the plastid. CARBPSYN-RXN, encoded by GLYMA.13G328600 or GLYMA.15G045100 or GLYMA.16G089200 or GLYMA.20G057200 or GLYMA.04G171000 or GLYMA.05G188500 or GLYMA.06G150000 or GLYMA.04G216000 or GLYMA.20G148800.
- L-ASPARTATE_p + carbamoyl-phosphate -> H+ + phosphate + N-carbamoyl-L-aspartate in the plastid. ASPCARBTRANS-RXN, encoded by GLYMA.14G021000 or GLYMA.02G293500 or GLYMA.09G110200 or GLYMA.08G086000 or GLYMA.05G131400.
- H+ + N-carbamoyl-L-aspartate -> H2O + DI-H-OROTATE_p in the plastid. DIHYDROOROT-RXN, encoded by GLYMA.06G291600 or GLYMA.16G076200 or GLYMA.12G114500.
- 2 H+ + ADP + carbamoyl-phosphate -> CARBON-DIOXIDE_p + ATP + ammonium in the plastid. CARBAMATE-KINASE-RXN, no gene assigned.
- CARBON-DIOXIDE_p + H2O + D-ribulose-1,5-bisphosphate -> 2 H+ + 2 3-phospho-D-glycerate in the plastid. RIBULOSE-BISPHOSPHATE-CARBOXYLASE-RXN, encoded by GLYMA.13G046200 or GLYMA.19G047000 or GLYMA.18G296900 or GLYMA.19G046800 or GLYMA.14G089500 or GLYMA.19G046600 or GLYMA.08G365300 or GLYMA.18G182200 or GLYMA.12G061600 or GLYMA.13G097100 or GLYMA.19G046900 or GLYMA.18G182300.
- 2-phospho-D-glycerate <-> 3-phospho-D-glycerate in the plastid. 3PGAREARR-RXN, encoded by GLYMA.09G270500 or GLYMA.18G219100 or GLYMA.18G279400.
- NAD+ + 3-phospho-D-glycerate <-> H+ + NADH + 3-phospho-hydroxypyruvate in the plastid. PGLYCDEHYDROG-RXN, encoded by GLYMA.10G261400 or GLYMA.07G003400 or GLYMA.20G129400 or GLYMA.08G223300 or GLYMA.13G372200.
- L-glutamate + 3-phospho-hydroxypyruvate -> 2-oxoglutarate + 3-phospho-L-serine in the plastid. PSERTRANSAM-RXN, encoded by GLYMA.19G232600 or GLYMA.02G041900 or GLYMA.01G159800 or GLYMA.11G084400.
- H+ + NADH + 2-oxoglutarate + L-glutamine -> NAD+ + 2 L-glutamate in the plastid. GLUTAMATE-SYNTHASE-NADH-RXN, encoded by GLYMA.08G269200 or GLYMA.18G066600 or GLYMA.04G236900 or GLYMA.14G162300 or GLYMA.06G127400 or GLYMA.19G065600.
- ATP + L-glutamate + L-Cysteine -> H+ + phosphate + ADP + L-GAMMA-GLUTAMYLCYSTEINE_p in the plastid. GLUTCYSLIG-RXN, encoded by GLYMA.08G014300 or GLYMA.01G219900 or GLYMA.05G207600 or GLYMA.11G023600.
- ATP + L-glutamate -> ADP + gamma;-L-glutamyl 5-phosphate in the plastid. GLUTKIN-RXN, encoded by GLYMA.14G110800 or GLYMA.14G065600 or GLYMA.01G099800 or GLYMA.07G137300 or GLYMA.18G034300 or GLYMA.18G188000 or GLYMA.03G069400 or GLYMA.02G251100.
- NADPH + H+ + gamma;-L-glutamyl 5-phosphate -> NADP + phosphate + L-glutamate-5-semialdehyde in the plastid. GLUTSEMIALDEHYDROG-RXN, encoded by GLYMA.14G110800 or GLYMA.14G065600 or GLYMA.01G099800 or GLYMA.07G137300 or GLYMA.18G034300 or GLYMA.18G188000 or GLYMA.03G069400 or GLYMA.02G251100.
- H+ + H2O + (S)-1-pyrroline-5-carboxylate <-> L-glutamate-5-semialdehyde in the plastid. SPONTPRO-RXN, no gene assigned.
- acetyl-CoA + L-glutamate -> H+ + coenzyme A + N-acetyl-L-glutamate in the plastid. N-ACETYLTRANSFER-RXN, encoded by GLYMA.01G194700 or GLYMA.10G044300 or GLYMA.05G106300 or GLYMA.05G106200 or GLYMA.17G160300 or GLYMA.11G047200 or GLYMA.13G131900 or GLYMA.18G131800.
- 2-oxoglutarate + L-arogenate <-> L-glutamate + prephenate in the plastid. PREPHENATE-TRANSAMINE-RXN, encoded by GLYMA.08G138800 or GLYMA.11G238300 or GLYMA.11G238200 or GLYMA.05G181000 or GLYMA.18G019100 or GLYMA.18G177700.
- NADPH + H+ + ATP + L-glutamate -> NADP + phosphate + ADP + L-glutamate-5-semialdehyde in the plastid. PROLINE-MULTI, no gene assigned.
- 2-oxoglutarate + L,L-diaminopimelate <-> H+ + H2O + L-glutamate + (S)-2,3,4,5-tetrahydrodipicolinate in the plastid. RXN-7737, encoded by GLYMA.08G180600 or GLYMA.07G185700 or GLYMA.08G063500 or GLYMA.15G051800 or GLYMA.14G167600 or GLYMA.14G167700.
- NAD+ + (S)-2,3,4,5-tetrahydrodipicolinate -> H+ + NADH + 2-3-DIHYDRODIPICOLINATE_p in the plastid. 2,3,4,5-tetrahydrodipicolinate:NAD(P)+ oxidoreductase, encoded by GLYMA.07G060300 or GLYMA.16G028900.
- NADPH + H+ + 2-3-DIHYDRODIPICOLINATE_p -> NADP + (S)-2,3,4,5-tetrahydrodipicolinate in the plastid. DIHYDROPICRED_RXN_(NADP)_p, encoded by GLYMA.07G060300 or GLYMA.16G028900.
- 2-oxoglutarate + L-Tyrosine <-> L-glutamate + 4-hydroxyphenylpyruvate in the plastid. Tyrosine transaminase, encoded by GLYMA.09G152700 or GLYMA.01G027400 or GLYMA.02G037600 or GLYMA.16G203600.
- chorismate <-> prephenate in the plastid. CHORISMATEMUT-RXN, encoded by GLYMA.02G113000 or GLYMA.13G059400 or GLYMA.01G054500 or GLYMA.17G222700 or GLYMA.08G241000 or GLYMA.19G027100 or GLYMA.02G113100 or GLYMA.04G061100 or GLYMA.06G061700 or GLYMA.14G102700.
- H2O + 3-phospho-L-serine -> phosphate + L-Serine in the plastid. RXN0-5114, encoded by GLYMA.06G203300 or GLYMA.04G162700.
- HOMO-CYS_p + L-Serine -> H2O + L-cystathionine in the plastid. CYSTATHIONINE-BETA-SYNTHASE-RXN, encoded by GLYMA.14G014000.
- H2O + L-cystathionine -> Pyruvate + ammonium + HOMO-CYS_p in the plastid. CYSTATHIONINE-BETA-LYASE-RXN, encoded by GLYMA.03G129700 or GLYMA.02G299900 or GLYMA.19G132000.
- 5-METHYL-THF_p + HOMO-CYS_p -> Tetrahydrofolate + L-Methionine in the plastid. HOMOCYSMETB12_RXN_p, no gene assigned.
- H+ + 2 Pyruvate -> CARBON-DIOXIDE_p + (S)-2-acetolactate in the plastid. ACETOLACTSYN-RXN, encoded by GLYMA.01G070700 or GLYMA.04G196100 or GLYMA.06G169700 or GLYMA.08G126100 or GLYMA.13G241000 or GLYMA.05G167700 or GLYMA.15G072500.
- NADPH + H+ + (S)-2-acetolactate -> NADP + (R)-2,3-dihydroxy-3-methylbutanoate in the plastid. ketol-acid reductoisomerase, encoded by GLYMA.06G283200 or GLYMA.12G210000 or GLYMA.13G291300 or GLYMA.12G122900 or GLYMA.04G181400.
- (R)-2,3-dihydroxy-3-methylbutanoate -> 3-methyl-2-oxobutanoate + H2O in the plastid. DIHYDROXYISOVALDEHYDRAT-RXN, encoded by GLYMA.13G207900.
- H+ + hydrogen carbonate <-> CARBON-DIOXIDE_p + H2O in the plastid. RXN0-5224, no gene assigned.
- H+ + 2-oxobutanoate + Pyruvate -> CARBON-DIOXIDE_p + (S)-2-aceto-2-hydroxybutanoate in the plastid. 2-aceto-2-hydroxy-butyrate synthase, no gene assigned.
- NADPH + H+ + (S)-2-aceto-2-hydroxybutanoate -> NADP + (R)-2,3-dihydroxy-3-methylpentanoate in the plastid. ACETOOHBUTREDUCTOISOM-RXN, no gene assigned.
- (R)-2,3-dihydroxy-3-methylpentanoate -> H2O + (S)-3-methyl-2-oxopentanoate in the plastid. 2,3-Dihydroxy-3-methylvalerate dehydratase, no gene assigned.
- Pyruvate + L-aspartate-semialdehyde -> H+ + 2 H2O + 2-3-DIHYDRODIPICOLINATE_p in the plastid. 4-hydroxy-tetrahydrodipicolinate synthase, encoded by GLYMA.18G221700 or GLYMA.03G022300 or GLYMA.09G268200 or GM-DAPA [GM_DAPA].
- H+ + D-glyceraldehyde 3-phosphate + Pyruvate -> CARBON-DIOXIDE_p + 1-deoxy-D-xylulose 5-phosphate in the plastid. DXS-RXN, encoded by GLYMA.04G069600 or GLYMA.17G066500 or GLYMA.18G148700 or GLYMA.08G277100 or GLYMA.13G213500 or GLYMA.13G093900 or GLYMA.08G277000 or GLYMA.09G200500 or GLYMA.07G252600 or GLYMA.14G135000 or GLYMA.15G099300 or GLYMA.06G071300 or GLYMA.17G021800.
- NADPH + H+ + 1-deoxy-D-xylulose 5-phosphate -> NADP + 2-C-methyl-D-erythritol 4-phosphate in the plastid. DXPREDISOM-RXN, encoded by GLYMA.17G066500 or GLYMA.13G093900 or GLYMA.16G089000 or GLYMA.05G037500 or GLYMA.17G089600.
- H+ + 2-C-methyl-D-erythritol 4-phosphate + CTP -> 4-(cytidine 5'-diphospho)-2-C-methyl-D-erythritol + diphosphate in the plastid. 2.7.7.60-RXN, encoded by GLYMA.17G002400.
- 4-(cytidine 5'-diphospho)-2-C-methyl-D-erythritol + ATP -> H+ + ADP + 2-phospho-4-(cytidine 5'-diphospho)-2-C-methyl-D-erythritol in the plastid. 2.7.1.148-RXN, encoded by GLYMA.17G179800 or GLYMA.20G046800 or GLYMA.13G072700.
- 2-phospho-4-(cytidine 5'-diphospho)-2-C-methyl-D-erythritol -> CMP + 2-C-methyl-D-erythritol-2,4-cyclodiphosphate in the plastid. RXN0-302, encoded by GLYMA.12G139900 or GLYMA.11G021400.
- 2 a reduced ferredoxin + H+ + 2-C-methyl-D-erythritol-2,4-cyclodiphosphate -> 2 an oxidized ferredoxin + H2O + 1-hydroxy-2-methyl-2-(E)-butenyl 4-diphosphate in the plastid. RXN0-882, encoded by GLYMA.13G326400 or GLYMA.12G173200.
- NADPH + H+ + 1-hydroxy-2-methyl-2-(E)-butenyl 4-diphosphate -> NADP + H2O + DELTA3-ISOPENTENYL-PP_p in the plastid. ISPH2-RXN, encoded by GLYMA.12G046000 or GLYMA.11G120900.
- DELTA3-ISOPENTENYL-PP_p + (2E,6E)-farnesyl diphosphate -> diphosphate + geranylgeranyl diphosphate in the plastid. FARNESYLTRANSTRANSFERASE-RXN, encoded by GLYMA.16G141700 or GLYMA.01G178300 or GLYMA.13G326600 or GLYMA.02G059000 or GLYMA.11G063900 or GLYMA.19G144800 or GLYMA.14G023000 or GLYMA.13G262200 or GLYMA.15G243100 or GLYMA.08G093400.
- NADPH + H+ + geranylgeranyl diphosphate -> NADP + dihydrogeranylgeranyl-PP in the plastid. RXN-7658, no gene assigned.
- NADPH + H+ + dihydrogeranylgeranyl-PP -> NADP + tetrahydrogeranylgeranyl-PP in the plastid. RXN-7659, no gene assigned.
- NADPH + H+ + tetrahydrogeranylgeranyl-PP -> NADP + phytyl diphosphate in the plastid. RXN-7660, no gene assigned.
- H+ + phytyl diphosphate + chlorophyllide b -> diphosphate + CHLOROPHYLL-B_p in the plastid. RXN-7674, no gene assigned.
- NADPH + CHLOROPHYLL-B_p -> NADP + 71-hydroxychlorophyll a in the plastid. RXN-7678, encoded by GLYMA.15G215900 or GLYMA.07G085700 or GLYMA.09G191200.
- 2 a reduced ferredoxin + 2 H+ + 71-hydroxychlorophyll a -> 2 an oxidized ferredoxin + H2O + CHLOROPHYLL-A_p in the plastid. RXN-7679, encoded by GLYMA.10G128400 or GLYMA.20G079900.
- H+ + phytyl diphosphate + chlorophyllide a <-> diphosphate + CHLOROPHYLL-A_p in the plastid. RXN1F-66, encoded by GLYMA.16G098000 or GLYMA.18G203400 or GLYMA.07G152300 or GLYMA.16G098300.
- 2 a reduced ferredoxin + H+ + NADP <-> NADPH + 2 an oxidized ferredoxin in the plastid. 1.18.1.2-RXN, encoded by GLYMA.01G165700 or GLYMA.09G024100 or GLYMA.15G130100 or GLYMA.11G077600 or GLYMA.16G127300 or GLYMA.02G047600.
- an oxidized ferredoxin + a reduced plastocyanin + Photon -> a reduced ferredoxin + an oxidized plastocyanin in the plastid. RXN490_3650_p, encoded by GLYMA.09G087700 or GLYMA.19G260600 or GLYMA.11G181100 or GLYMA.13G088500 or GLYMA.12G092000 or GLYMA.15G194300 or GLYMA.04G112800 or GLYMA.03G261500 or GLYMA.06G321900 or GLYMA.07G049000 or GLYMA.16G017600 or GLYMA.06G150300 or GLYMA.04G215800 or GLYMA.09G090100 or GLYMA.18G155300 or GLYMA.05G022900 or GLYMA.18G241700 or GLYMA.07G143800 or GLYMA.U016600 or GLYMA.09G144500 or GLYMA.06G224500 or GLYMA.09G250800.
- 2 H+ + PLASTOQUINOL-1_p + 2 an oxidized plastocyanin -> a plastoquinone + 4 Pumped-PROTON_p + 2 a reduced plastocyanin in the plastid. PLASTOQUINOL__PLASTOCYANIN_REDUCTASE_RXN_p, encoded by GLYMA.01G058600 or GLYMA.12G199400 or GLYMA.13G302900.
- 2 a reduced ferredoxin + 2 H+ + a plastoquinone -> 2 an oxidized ferredoxin + PLASTOQUINOL-1_p in the plastid. Ferredoxin Plastoquinone Reductase, no gene assigned.
- 2 PLASTOQUINOL-1_p + oxygen -> 2 H2O + 2 a plastoquinone in the plastid. Plastoquinol_Oxidase_p, no gene assigned.
- 2 a reduced ferredoxin + 6 H+ + a plastoquinone -> 2 an oxidized ferredoxin + PLASTOQUINOL-1_p + 4 Pumped-PROTON_p in the plastid. NADPH_Dehydrogenase_p, no gene assigned.
- 3 phosphate + 3 ADP + 14 Pumped-PROTON_p -> 11 H+ + 3 H2O + 3 ATP in the plastid. Plastidial ATP Synthase, no gene assigned.
- 2 H2O + 2 a plastoquinone + 4 Photon -> 2 PLASTOQUINOL-1_p + oxygen in the plastid. PSII-RXN, encoded by GLYMA.17G262400 or GLYMA.19G227400 or GLYMA.04G014500 or GLYMA.06G073600 or GLYMA.07G148400 or GLYMA.14G224100 or GLYMA.06G055500 or GLYMA.15G174200 or GLYMA.04G055300 or GLYMA.19G093600 or GLYMA.03G123100 or GLYMA.03G230300 or GLYMA.06G014500 or GLYMA.09G073900 or GLYMA.06G122400 or GLYMA.09G067700 or GLYMA.19G126700 or GLYMA.04G241000 or GLYMA.04G072300 or GLYMA.13G028200 or GLYMA.11G162200 or GLYMA.04G095000 or GLYMA.05G073600 or GLYMA.08G281300 or GLYMA.06G217900 or GLYMA.01G153500.
- 6 a reduced ferredoxin + 8 H+ + Nitrite -> 6 an oxidized ferredoxin + 2 H2O + ammonium in the plastid. FERREDOXIN--NITRITE-REDUCTASE-RXN, encoded by GLYMA.02G132100 or GLYMA.07G212800.
- 2 a reduced ferredoxin + 2 H+ + oxygen + Linoleoyl-ACPs_p -> 2 an oxidized ferredoxin + 2 H2O + Linolenoyl-ACPs_p in the plastid. Linolenoyl_ACP_desaturase_p, no gene assigned.
- H2O + Linolenoyl-ACPs_p -> H+ + a holo-[acyl-carrier protein] + Alpha-linolenate in the plastid. Alpha-Linolenoyl-ACP-hydrolase, no gene assigned.
- a holo-[acyl-carrier protein] + malonyl-CoA -> coenzyme A + a malonyl-[acp] in the plastid. MALONYL-COA-ACP-TRANSACYL-RXN, encoded by GLYMA.03G110900 or GLYMA.18G057700 or GLYMA.11G164500.
- H+ + acetyl-CoA + a malonyl-[acp] -> CARBON-DIOXIDE_p + coenzyme A + an acetoacetyl-[acp] in the plastid. 2.3.1.180-RXN, encoded by GLYMA.09G277400 or GLYMA.18G211400 or GLYMA.15G003100.
- NADPH + H+ + an acetoacetyl-[acp] -> NADP + a (R)-3-hydroxybutanoyl-[acp] in the plastid. acetoacetyl-[acyl-carrier protein] reductase, no gene assigned.
- a (R)-3-hydroxybutanoyl-[acp] -> H2O + a crotonyl-[acp] in the plastid. (3R)-3-hydroxybutanoyl-[acyl-carrier-protein] hydratase, encoded by GLYMA.15G052500 or GLYMA.08G073900 or GLYMA.08G179900 or GLYMA.05G118800 or GLYMA.05G118900.
- H+ + NADH + a crotonyl-[acp] -> NAD+ + a butyryl-[acp] in the plastid. crotonyl-[acp] reductase, encoded by GLYMA.12G027300 or GLYMA.11G101400 or GLYMA.08G345900 or GLYMA.18G156100.
- H+ + a malonyl-[acp] + a butyryl-[acp] -> CARBON-DIOXIDE_p + a holo-[acyl-carrier protein] + a 3-oxo-hexanoyl-[acp] in the plastid. 3-oxo-hexanoyl-[acyl-carrier protein] synthase, encoded by GLYMA.05G129600 or GLYMA.08G084300 or GLYMA.18G270400.
- NADPH + H+ + a 3-oxo-hexanoyl-[acp] -> NADP + an (R)-3-hydroxyhexanoyl-[acp] in the plastid. 3-hydroxyhexanoyl-[acyl-carrier protein] reductase, no gene assigned.
- an (R)-3-hydroxyhexanoyl-[acp] -> H2O + a trans hex-2-enoyl-[acp] in the plastid. 3-hydroxyhexanoyl-[acyl-carrier protein] dehydratase, no gene assigned.
- H+ + NADH + a trans hex-2-enoyl-[acp] -> NAD+ + a hexanoyl-[acyl-carrier-protein] in the plastid. trans hex-2-enoyl-[acp]-reductase, encoded by GLYMA.12G027300 or GLYMA.11G101400 or GLYMA.08G345900 or GLYMA.18G156100.
- H+ + a malonyl-[acp] + a hexanoyl-[acyl-carrier-protein] -> CARBON-DIOXIDE_p + a holo-[acyl-carrier protein] + a 3-oxo-octanoyl-[acp] in the plastid. 3-oxo-octanoyl-[acyl-carrier protein] synthase, encoded by GLYMA.05G129600 or GLYMA.08G084300 or GLYMA.18G270400.
- NADPH + H+ + a 3-oxo-octanoyl-[acp] -> NADP + a (R)-3-hydroxyoctanoyl-[acp] in the plastid. 3-oxo-octanoyl-[acyl-carrier protein] reductase, no gene assigned.
- a (R)-3-hydroxyoctanoyl-[acp] -> H2O + a trans oct-2-enoyl-[acp] in the plastid. 3-hydroxyoctanoyl-[acyl-carrier-protein] dehydratase, no gene assigned.
- H+ + NADH + a trans oct-2-enoyl-[acp] -> NAD+ + an octanoyl-[acp] in the plastid. trans oct-2-enoyl-[acp] reductase, encoded by GLYMA.12G027300 or GLYMA.11G101400 or GLYMA.08G345900 or GLYMA.18G156100.
- H+ + a malonyl-[acp] + an octanoyl-[acp] -> CARBON-DIOXIDE_p + a holo-[acyl-carrier protein] + a 3-oxo-decanoyl-[acp] in the plastid. 3-oxo-decanoyl-[acyl-carrier protein] synthase, encoded by GLYMA.05G129600 or GLYMA.08G084300 or GLYMA.18G270400.
- NADPH + H+ + a 3-oxo-decanoyl-[acp] -> NADP + an (R)-3-hydroxydecanoyl-[acp] in the plastid. 3-oxo-decanoyl-[acyl-carrier protein] reductase, no gene assigned.
- an (R)-3-hydroxydecanoyl-[acp] -> H2O + a trans-delta;2-decenoyl-[acp] in the plastid. 3-hydroxydecanoyl-[acyl-carrier-protein] dehydratase, no gene assigned.